AGORA2 Enterococcus faecalis B2535: Plant polysaccharide degradation
Organism: Enterococcus faecalis B2535
3 reactions.

1. Beta-2-1 fructan degradation, extracellular, EC 3.2.1.65
   2 H2O + Kestose (2 fru, 1 glc inulin-type fructo-oligosaccharide) -> 2 D-Fructose + D-glucose  (extracellular space)

2. Beta-2-1 fructan degradation, extracellular, EC 3.2.1.65
   4 H2O + Kestopentaose (4 fru, 1 glc inulin-type fructo-oligosaccharide) -> 4 D-Fructose + D-glucose  (extracellular space)

3. Beta-2-1 fructan degradation, extracellular, EC 3.2.1.65
   3 H2O + Kestotetraose (3 fru, 1 glc inulin-type fructo-oligosaccharide) -> 3 D-Fructose + D-glucose  (extracellular space)